# Valine, leucine and isoleucine degradation - Salmonella enterica subsp. enterica serovar Typhimurium UK-1
KEGG pathway sej00280
Organism: Salmonella enterica subsp. enterica serovar Typhimurium UK-1 (Prokaryotes > Bacteria > Enterobacteria > Salmonella)
Genes are placed on KEGG's reference pathway by orthology. The organism may not use every step.
Class: Metabolism > Amino acid metabolism

Reactions
L-Leucine <=> 4-Methyl-2-oxopentanoate. L-Leucine + 2-Oxoglutarate <=> 4-Methyl-2-oxopentanoate + L-Glutamate (R01090, EC 2.6.1.42). Catalysed by branched-chain amino acid aminotransferase: ilvE (STMUK_3890).
Enzyme N6-(dihydrolipoyl)lysine => Enzyme N6-(lipoyl)lysine. Enzyme N6-(dihydrolipoyl)lysine + NAD+ <=> Enzyme N6-(lipoyl)lysine + NADH + H+ (R07618, EC 1.8.1.4). Catalysed by dihydrolipoyl dehydrogenase: lpdA (STMUK_0156).
3-Methylbutanoyl-CoA => 3-Methylcrotonyl-CoA. 3-Methylbutanoyl-CoA + FAD <=> 3-Methylcrotonyl-CoA + FADH2 (R04095, EC 1.3.8.7). Catalysed by acyl-CoA dehydrogenase: STMUK_0863.
(S)-2-Methylbutanoyl-CoA => 2-Methylbut-2-enoyl-CoA. (S)-2-Methylbutanoyl-CoA + Acceptor <=> 2-Methylbut-2-enoyl-CoA + Reduced acceptor (R03172, EC 1.3.8.7). Catalysed by acyl-CoA dehydrogenase: STMUK_0863.
2-Methylbut-2-enoyl-CoA => (2S,3S)-3-Hydroxy-2-methylbutanoyl-CoA. (2S,3S)-3-Hydroxy-2-methylbutanoyl-CoA <=> 2-Methylbut-2-enoyl-CoA + H2O (R04204, EC 4.2.1.17). Catalysed by 3-hydroxyacyl-CoA dehydrogenase / enoyl-CoA hydratase / 3-hydroxybutyryl-CoA epimerase: fadJ (STMUK_2418); 3-hydroxyacyl-CoA dehydrogenase / enoyl-CoA hydratase / 3-hydroxybutyryl-CoA epimerase / enoyl-CoA isomerase: fadB (STMUK_3967).
(2S,3S)-3-Hydroxy-2-methylbutanoyl-CoA <=> 2-Methylacetoacetyl-CoA. (2S,3S)-3-Hydroxy-2-methylbutanoyl-CoA + NAD+ <=> 2-Methylacetoacetyl-CoA + NADH + H+ (R04203, EC 1.1.1.35). Catalysed by 3-hydroxyacyl-CoA dehydrogenase / enoyl-CoA hydratase / 3-hydroxybutyryl-CoA epimerase: fadJ; 3-hydroxyacyl-CoA dehydrogenase / enoyl-CoA hydratase / 3-hydroxybutyryl-CoA epimerase / enoyl-CoA isomerase: fadB.
2-Methylacetoacetyl-CoA => Propanoyl-CoA + Acetyl-CoA. Propanoyl-CoA + Acetyl-CoA <=> CoA + 2-Methylacetoacetyl-CoA (R00927, EC 2.3.1.16). Catalysed by acetyl-CoA acyltransferase: fadI (STMUK_2419), fadA (STMUK_3966).
Acetyl-CoA <=> Acetoacetyl-CoA. 2 Acetyl-CoA <=> CoA + Acetoacetyl-CoA (R00238, EC 2.3.1.16, 2.3.1.9). Catalysed by acetyl-CoA C-acetyltransferase: yqeF (STMUK_3007); acetyl-CoA acyltransferase: fadI, fadA.
2-Methylpropanoyl-CoA => 2-Methylprop-2-enoyl-CoA. 2-Methylpropanoyl-CoA + Acceptor <=> 2-Methylprop-2-enoyl-CoA + Reduced acceptor (R02661, EC 1.3.8.7). Catalysed by acyl-CoA dehydrogenase: STMUK_0863.
2-Methylprop-2-enoyl-CoA => (S)-3-Hydroxyisobutyryl-CoA. 2-Methylprop-2-enoyl-CoA + H2O <=> (S)-3-Hydroxyisobutyryl-CoA (R04224, EC 4.2.1.17). Catalysed by 3-hydroxyacyl-CoA dehydrogenase / enoyl-CoA hydratase / 3-hydroxybutyryl-CoA epimerase: fadJ; 3-hydroxyacyl-CoA dehydrogenase / enoyl-CoA hydratase / 3-hydroxybutyryl-CoA epimerase / enoyl-CoA isomerase: fadB.
3-Methylcrotonyl-CoA <=> 3-Hydroxyisovaleryl-CoA. 3-Hydroxyisovaleryl-CoA <=> 3-Methylcrotonyl-CoA + H2O (R04137, EC 4.2.1.17). Catalysed by 3-hydroxyacyl-CoA dehydrogenase / enoyl-CoA hydratase / 3-hydroxybutyryl-CoA epimerase: fadJ; 3-hydroxyacyl-CoA dehydrogenase / enoyl-CoA hydratase / 3-hydroxybutyryl-CoA epimerase / enoyl-CoA isomerase: fadB.
L-Valine <=> 3-Methyl-2-oxobutanoic acid. L-Valine + 2-Oxoglutarate <=> 3-Methyl-2-oxobutanoic acid + L-Glutamate (R01214, EC 2.6.1.42). Catalysed by branched-chain amino acid aminotransferase: ilvE.
2-Methyl-3-oxopropanoate => Propanoyl-CoA. 2-Methyl-3-oxopropanoate + CoA + NAD+ <=> Propanoyl-CoA + CO2 + NADH + H+ (R00922, EC 1.2.1.27). Catalysed by malonate-semialdehyde dehydrogenase (acetylating) / methylmalonate-semialdehyde dehydrogenase: STMUK_4408.
L-Isoleucine <=> (S)-3-Methyl-2-oxopentanoic acid. L-Isoleucine + 2-Oxoglutarate <=> (S)-3-Methyl-2-oxopentanoic acid + L-Glutamate (R02199, EC 2.6.1.42). Catalysed by branched-chain amino acid aminotransferase: ilvE.
L-3-Aminoisobutanoate <=> (S)-Methylmalonate semialdehyde. L-3-Aminoisobutanoate + 2-Oxoglutarate <=> (S)-Methylmalonate semialdehyde + L-Glutamate (R04188, EC 2.6.1.22). Catalysed by 4-aminobutyrate aminotransferase / (S)-3-amino-2-methylpropionate transaminase / 5-aminovalerate transaminase: gabT (STMUK_2780).
